One subsystem of GCF_016458805.1 (allons42/eBiota), a genome-scale metabolic model of an organism or community that the file does not name: 10 reactions and 1 gene.
The model file names no subsystems; reactions are grouped by the subsystem or pathway that their identifiers have in BiGG, VMH, KEGG or MetaCyc, so a group may be only a fragment of its pathway.

1. FASm220
   3 H+ + (S)-Methylmalonyl-CoA + 2 NADPH + Arachidic acid -> CO2 + CoA + H2O + 2 NADP+ + Methyl behenic acid  (cytosol)
   Genes: WP_199568619.1

2. FASm240
   3 H+ + (S)-Methylmalonyl-CoA + 2 NADPH + Methyl behenic acid -> CO2 + CoA + H2O + 2 NADP+ + Dimethyl lignoceric acid  (cytosol)
   Genes: WP_199568619.1

3. FASm260
   3 H+ + (S)-Methylmalonyl-CoA + 2 NADPH + Dimethyl lignoceric acid -> CO2 + CoA + H2O + 2 NADP+ + Tri-methyl hexacosanoate  (cytosol)
   Genes: WP_199568619.1

4. FASm280
   3 H+ + (S)-Methylmalonyl-CoA + 2 NADPH + Tri-methyl hexacosanoate -> CO2 + CoA + H2O + 2 NADP+ + Tetra-methyl octacosanoate  (cytosol)
   Genes: WP_199568619.1

5. PDIMAS
   2 H+ + 2 Tetra-methyl octacosanoate + Phthiocerol A -> 2 H2O + Phthiocerol dimycocerosate A (Mtb)  (cytosol)

6. GGLUCT2
   5 L Glutamyl L alanine -> L-Alanine + 5-Oxoproline  (cytosol)

7. PREPTHS
   14 H+ + 2 Malonyl-CoA + 2 (S)-Methylmalonyl-CoA + 10 NADPH + Eicosanoyl-ACP (n-C20:0) -> 2 CO2 + 4 CoA + 5 H2O + 10 NADP+ + Phthiocerol precursor bound ACP  (cytosol)
   Genes: WP_199568619.1

8. PREPHACPH
   H2O + Phthiocerol precursor bound ACP -> Acyl carrier protein + H+ + Phthiocerol precursor  (cytosol)

9. PHTHDLS
   H+ + Phthiocerol precursor -> CO2 + Phthiodolone  (cytosol)

10. PHTHS
   S-Adenosyl-L-methionine + NADPH + Phthiodolone -> S-Adenosyl-L-homocysteine + NADP+ + Phthiocerol A  (cytosol)

Subsystem: Membrane Metabolism